Miscellaneous in Helicobacter pylori Hp P 1
Subsystem of AGORA2 Helicobacter pylori Hp P 1, a genome-scale metabolic model of Helicobacter pylori Hp P 1, version 2.01. It holds 11 reactions and 21 genes.
Reactions are grouped by the subsystem they have in other AGORA2 strains.

- Amide + H2O <-> R total + Ammonium in the cytoplasm. Amide hydrolase, encoded by AYS54_RS04730.
- 2,3-bisphosphonato-D-glycerate(5-) + ATP + H+ <-> ADP + Cyclic 2,3-bisphospho-D-glycerate + phosphate in the cytoplasm. cyclic 2,3-diphosphoglycerate synthase, encoded by AYS54_RS03205.
- L-arginine + Glyceraldehyde 3-phosphate <-> H+ + L-N2-(2-Carboxyethyl)arginine + phosphate in the cytoplasm. D-Glyceraldehyde 3-phosphate phosphatase, encoded by AYS54_RS04210 or WP_000346446.1.
- CO2 + H2O <-> H+ + Bicarbonate in the cytoplasm. Carboxylic Acid Dissociation (EC 4.2.1.1), encoded by WP_000642971.1 or AYS54_RS00965 or AYS54_RS06895 or WP_001895365.1 or WP_000650181.1. MetaNetX MNXR2856.
- tRNA-Containing-N7-Methylguanine + S-Adenosyl-L-homocysteine + H+ <-> tRNA-Guanine + S-Adenosyl-L-methionine in the cytoplasm. S-Adenosyl-L-Methionine:tRNA Guanine N7-Methyltransferase; (EC 2.1.1.33), encoded by WP_001106941.1 or WP_000278696.1 or WP_025445572.1. Rhea 42711; KEGG R00600.
- N-Substituted-Aminoacyl-tRNA + H2O -> N-Substituted-Amino-Acid + tRNA in the cytoplasm. Aminoacyl-tRNA Aminoacylhydrolase (EC 3.1.1.29), encoded by AYS54_RS03460. Rhea 54451; KEGG R04238.
- 2-Hydroxymethylnaphthalene + NAD+ <-> 2-Naphthaldehyde + H+ + NADH in the cytoplasm. alcohol:NAD+ oxidoreductase, encoded by AYS54_RS06455 or WP_033589455.1 or AYS54_RS07895.
- 1-Hydroxymethylnaphthalene + NAD+ <-> 1-Naphthaldehyde + H+ + NADH in the cytoplasm. alcohol:NAD+ oxidoreductase, encoded by AYS54_RS07895 or WP_033589455.1 or AYS54_RS06455.
- Primary alcohol + NAD+ <-> Aldehyde + H+ + NADH in the cytoplasm. primary_alcohol:NAD+ oxidoreductase, encoded by AYS54_RS07895 or AYS54_RS06455 or WP_033589455.1.
- Hydrogen peroxide + methanol -> formaldehyde + 2 H2O in the cytoplasm. Peroxidase (Multiple Substrates) (EC 1.11.1.21, 1.11.1.6, 1.11.1.7), encoded by WP_000247377.1 or AYS54_RS03375 or WP_000719582.1 or AYS54_RS05320 or WP_000961634.1. Rhea 30694; KEGG R00602; MetaNetX MNXR103159.
- Secondary alcohol + NAD+ <-> H+ + Ketone + NADH in the cytoplasm. Secondary_alcohol:NAD+ oxidoreductase, encoded by WP_033589455.1 or AYS54_RS06455 or AYS54_RS07895.

Genes: AYS54_RS04730, AYS54_RS03205, AYS54_RS04210, WP_000346446.1, WP_000642971.1, AYS54_RS00965, AYS54_RS06895, WP_001895365.1, WP_000650181.1, WP_001106941.1, WP_000278696.1, WP_025445572.1, AYS54_RS03460, AYS54_RS06455, WP_033589455.1, AYS54_RS07895, WP_000247377.1, AYS54_RS03375, WP_000719582.1, AYS54_RS05320, WP_000961634.1